Triacylglycerol Degradation TG(20:0/20:0/18:3(9Z,12Z,15Z)) (SMP0013563, PW014427)

Organism: Arabidopsis thaliana
Category: Metabolic

Summary:
In higher plants, the primary seed storage reserve is triacylglycerol rather than carbohydrates. Thus, triacylglycerol degradation is an important pathway from which plants obtain energy for growth. First, triacylglycerol lipase, an enzyme localized to the oil body (storage vacuole) membrane, catalyzes the conversion of a triglyceride into a 1,2-diglyceride. Second, the predicted enzyme diglyceride lipase (coloured orange in the image) is theorized to catalyze the conversion of a 1,2-diglyceride iinto a 2-acylglycerol. Third, a 2-acylglycerol is spontaneously converted into a 1-monoglyceride. Fourth, acylhydrolase catalyzes the conversion of a 1-monoglyceride into glycerol. Fifth, glycerol kinase catalyzes the conversion of glycerol into glycerol 3-phosphate. Sixth, glycerol-3-phosphate dehydrogenase (coloured dark green in the image), localized to the mitochondrial inner membrane, catalyzes the conversion of glycerol 3-phosphate into glycerone phosphate.

Reactions and transport:
1. Water + TG(20:0/20:0/18:3(9Z,12Z,15Z)) => Alpha-Linolenic acid + Hydrogen Ion + DG(20:0/20:0/0:0); catalyst: triacylglycerol lipase (SDP1); EC 3.1.1.3
2. Water + DG(20:0/20:0/0:0) => Arachidic acid + MG(0:0/20:0/0:0) + Hydrogen Ion; catalyst: diglyceride lipase (?); EC 3.1.1.34/3.1.1.79
3. MG(0:0/20:0/0:0) => MG(20:0/0:0/0:0); spontaneous
4. Water + MG(20:0/0:0/0:0) => Glycerol + Arachidic acid + Hydrogen Ion; catalyst: acylhydrolase (DSEL); EC 3.1.1.23
5. Glycerol + Adenosine triphosphate <=> Adenosine diphosphate + Hydrogen Ion + Glycerol 3-phosphate; catalyst: glycerol kinase (NHO1); EC 2.7.1.30
6. Transport: Glycerol 3-phosphate [Cytosol] => Glycerol 3-phosphate [Mitochondrial Inner Membrane]; transporter: glycerol 3-phosphate transporter (?)
7. Glycerol 3-phosphate + an electron-transfer quinone => Glycerone phosphate + electron-transfer quinol; catalyst: glycerol-3-phosphate dehydrogenase (SDP6); EC 1.1.5.3

Linked pathways:
diacylglycerol and triacylglycerol biosynthesis via TG(20:0/20:0/18:3(9Z,12Z,15Z))

Proteins:
glycerol kinase (NHO1, Q9M8L4); acylhydrolase (DSEL, O49523); glycerol 3-phosphate transporter (?, Z0Z000); glycerol-3-phosphate dehydrogenase (SDP6, Q9SS48); diglyceride lipase (?, Z0Z000); triacylglycerol lipase (SDP1, Q9LZA6)

Metabolites:
Adenosine diphosphate; Adenosine triphosphate; Alpha-Linolenic acid; Arachidic acid; DG(20:0/20:0/0:0); Glycerol; Glycerol 3-phosphate; Glycerone phosphate; Hydrogen Ion; MG(0:0/20:0/0:0); MG(20:0/0:0/0:0); TG(20:0/20:0/18:3(9Z,12Z,15Z)); Water; an electron-transfer quinone; electron-transfer quinol

References:
PMID 22303259, PMID 21477884, PMID 14756771, PMID 12586344